One subsystem of Path2Models BMID000000142203, a genome-scale metabolic model of Bacillus thuringiensis HD-771: 7 reactions and 10 genes.
The model assigns no subsystems; reactions are grouped by the KEGG pathway of their KEGG reaction, so a group may be only a fragment of its pathway. Arrows are two-way because the pipeline did not curate directions.

- H2O + crotonoyl-CoA(4-) <=> (S)-3-hydroxybutanoyl-CoA(4-) in the intracellular. (S)-3-Hydroxybutanoyl-CoA hydro-lyase (EC 4.2.1.-, 4.2.1.116, 4.2.1.17, 4.2.1.55), encoded by BTG_26260. KEGG R03026.
- H(+) + acetoacetyl-CoA(4-) + NADPH <=> (S)-3-hydroxybutanoyl-CoA(4-) + NADP(+) in the intracellular. (S)-3-Hydroxybutanoyl-CoA:NADP+ oxidoreductase (EC 1.1.1.157, 1.1.1.35), encoded by BTG_21660 or BTG_23570. KEGG R01976.
- CoA + acetoacetyl-CoA(4-) <=> 2 acetyl-CoA(4-) in the intracellular. Acetyl-CoA:acetyl-CoA C-acetyltransferase (EC 2.3.1.16, 2.3.1.9), encoded by BTG_01225 or BTG_21655 or BTG_29305. KEGG R00238.
- H(+) + NADH(2-) + acetyl-CoA(4-) <=> CoA + acetaldehyde + NAD(+) in the intracellular. acetaldehyde:NAD+ oxidoreductase (CoA-acetylating) (EC 1.2.1.10), encoded by BTG_27220. KEGG R00228.
- H(+) + 3-carboxy-cis,cis-muconate(3-) <=> 2-(carboxylatomethyl)-5-oxo-2,5-dihydro-2-furoate(2-) in the intracellular. 2-Carboxy-2,5-dihydro-5-oxofuran-2-acetate lyase (decyclizing) (EC 5.5.1.2), encoded by BTG_16685. KEGG R03307.
- H(+) + 2-(carboxylatomethyl)-5-oxo-2,5-dihydro-2-furoate(2-) <=> CO(2) + 5-oxo-4,5-dihydro-2-furylacetate in the intracellular. 4-Carboxymuconolactone carboxy-lyase (EC 4.1.1.44), encoded by BTG_10270. KEGG R03470.
- (3E)-2-oxohex-3-enedioate <=> (3E)-2-oxohex-3-enedioate in the intracellular. R03966 (EC 5.3.2.-, 5.3.2.6), encoded by BTG_21495. KEGG R03966.

Genes: BTG_26260, BTG_01225, BTG_21655, BTG_29305, BTG_16685, BTG_10270, BTG_21660, BTG_23570, BTG_21495, BTG_27220

Subsystem: Benzoate degradation